Pathway: Lipopolysaccharide biosynthesis - Hymenobacter sp. APR13
KEGG pathway hym00540
Organism: Hymenobacter sp. APR13 (Prokaryotes > Bacteria > Bacteroidota > Hymenobacter)
The steps and any description are KEGG's general ones. This genome's genes are matched to them by orthology.
Class: Metabolism > Glycan biosynthesis and metabolism

[KDO2-lipid A biosynthesis, Raetz pathway, LpxL-LpxM type (module M00060, partly present)]
(1) UDP-N-acetyl-alpha-D-glucosamine => UDP-3-O-(3-hydroxytetradecanoyl)-N-acetylglucosamine. (3R)-3-Hydroxytetradecanoyl-[acyl-carrier protein] + UDP-N-acetyl-alpha-D-glucosamine <=> Acyl-carrier protein + UDP-3-O-(3-hydroxytetradecanoyl)-N-acetylglucosamine (R04567, EC 2.3.1.129). Catalysed by UDP-N-acetylglucosamine acyltransferase: N008_00715.
(2) UDP-3-O-(3-hydroxytetradecanoyl)-N-acetylglucosamine => UDP-3-O-(3-hydroxytetradecanoyl)-D-glucosamine. UDP-3-O-(3-hydroxytetradecanoyl)-N-acetylglucosamine + H2O <=> UDP-3-O-(3-hydroxytetradecanoyl)-D-glucosamine + Acetate (R04587, EC 3.5.1.108). Catalysed by UDP-3-O-[3-hydroxymyristoyl] N-acetylglucosamine deacetylase / 3-hydroxyacyl-[acyl-carrier-protein] dehydratase: N008_00710.
(3) UDP-3-O-(3-hydroxytetradecanoyl)-D-glucosamine => UDP-2,3-bis(3-hydroxytetradecanoyl)glucosamine. UDP-3-O-(3-hydroxytetradecanoyl)-D-glucosamine + (3R)-3-Hydroxytetradecanoyl-[acyl-carrier protein] <=> UDP-2,3-bis(3-hydroxytetradecanoyl)glucosamine + Acyl-carrier protein (R04550, EC 2.3.1.191). Catalysed by UDP-3-O-[3-hydroxymyristoyl] glucosamine N-acyltransferase: N008_00705.
(4) UDP-2,3-bis(3-hydroxytetradecanoyl)glucosamine => Lipid X. UDP-2,3-bis(3-hydroxytetradecanoyl)glucosamine + H2O <=> UMP + Lipid X (R04549, EC 3.6.1.54). Catalysed by UDP-2,3-diacylglucosamine hydrolase: N008_12305.
(5) UDP-2,3-bis(3-hydroxytetradecanoyl)glucosamine + Lipid X => Lipid A disaccharide. UDP-2,3-bis(3-hydroxytetradecanoyl)glucosamine + Lipid X <=> UDP + Lipid A disaccharide (R04606, EC 2.4.1.182). Catalysed by lipid-A-disaccharide synthase: N008_14120.
(6) Lipid A disaccharide => 2,3,2'3'-Tetrakis(3-hydroxytetradecanoyl)-D-glucosaminyl-1,6-beta-D-glucosamine 1,4'-bisphosphate. ATP + Lipid A disaccharide <=> ADP + 2,3,2'3'-Tetrakis(3-hydroxytetradecanoyl)-D-glucosaminyl-1,6-beta-D-glucosamine 1,4'-bisphosphate (R04657, EC 2.7.1.130). Catalysed by tetraacyldisaccharide 4'-kinase: N008_16820.
(7) 2,3,2'3'-Tetrakis(3-hydroxytetradecanoyl)-D-glucosaminyl-1,6-beta-D-glucosamine 1,4'-bisphosphate => 3-Deoxy-D-manno-octulosonyl-lipid IV(A). 2,3,2'3'-Tetrakis(3-hydroxytetradecanoyl)-D-glucosaminyl-1,6-beta-D-glucosamine 1,4'-bisphosphate + CMP-3-deoxy-D-manno-octulosonate <=> 3-Deoxy-D-manno-octulosonyl-lipid IV(A) + CMP (R04658, EC 2.4.99.12). Catalysed by 3-deoxy-D-manno-octulosonic-acid transferase: N008_19300.
(8) 3-Deoxy-D-manno-octulosonyl-lipid IV(A) => KDO2-lipid IVA. 3-Deoxy-D-manno-octulosonyl-lipid IV(A) + CMP-3-deoxy-D-manno-octulosonate <=> KDO2-lipid IVA + CMP (R05074, EC 2.4.99.13). Catalysed by 3-deoxy-D-manno-octulosonic-acid transferase: N008_19300.
(9) KDO2-lipid IVA => Lauroyl-KDO2-lipid IV(A). Dodecanoyl-[acyl-carrier protein] + KDO2-lipid IVA <=> Lauroyl-KDO2-lipid IV(A) + Acyl-carrier protein (R05146, EC 2.3.1.241). Catalysed by Kdo2-lipid IVA lauroyltransferase/acyltransferase: N008_03475.
(10) Lauroyl-KDO2-lipid IV(A) => KDO2-lipid A. Reaction R05075. No gene is listed for this step.

[Further reactions]
4'-Dephosphorylated 1-PEtN-KDO-lipid A => H. pylori KDO-lipid A. 4'-Dephosphorylated 1-PEtN-KDO-lipid A + H2O <=> H. pylori KDO-lipid A + (R)-3-(Tetradecanoyloxy)hexadecanoic acid (R12204, EC 3.1.1.-). Catalysed by lipid A 3-O-deacylase: N008_07610.
KDO2-lipid A => 3'-O-Deacylated KDO2-lipid A. KDO2-lipid A + H2O <=> 3'-O-Deacylated KDO2-lipid A + (R)-3-(Tetradecanoyloxy)tetradecanoic acid (R12196, EC 3.1.1.-). Catalysed by lipid A 3-O-deacylase: N008_07610.
Octadecanoyl-[acyl-carrier protein] + H. pylori KDO2-lipid IVA <=> Stearoyl-KDO2-lipid IVA + Acyl-carrier protein (R12193, EC 2.3.1.-). Catalysed by Kdo2-lipid IVA lauroyltransferase/acyltransferase: N008_03475.
3-Deoxy-D-manno-octulosonyl-lipid IV(A) + CMP-3-deoxy-D-manno-octulosonate <=> Di[3-deoxy-D-manno-octulosonyl]-lipid IV(A) + CMP (R06285, EC 2.4.99.13). Catalysed by 3-deoxy-D-manno-octulosonic-acid transferase: N008_19300.

[Other genes on the map]
N008_12630: hypothetical protein [K02843; EC 2.4.99.24]
N008_11215: hypothetical protein [K02847; EC 2.4.99.26]
